BmicrotiRI (maureencarey/paradigm): Lipopolysaccharide Biosynthesis / Recycling
Organism: an organism or community that the file does not name
5 reactions and 3 genes.
The model file names no subsystems; reactions are grouped by the subsystem or pathway that their identifiers have in BiGG, VMH, KEGG or MetaCyc, so a group may be only a fragment of its pathway.

1. D-glycero-D-manno-hepose 1-phosphate adenyltransferase, EC 2.7.7.70
   ATP + D-Glycero-D-manno-heptose 1-phosphate + H+ -> ADP-D-glycero-D-manno-heptose + Diphosphate  (cytosol)
   Genes: BMR1_01G03215-t32_1-p1

2. D-glycero-D-manno-heptose 7-phosphate kinase
   ATP + D-Glycero-D-manno-heptose 7-phosphate -> ADP + D-Glycero-D-manno-heptose 1,7-bisphosphate + H+  (cytosol)
   Genes: BMR1_01G03215-t32_1-p1

3. UDP-N-acetylglucosamine acyltransferase, EC 2.3.1.129
   (R)-3-Hydroxytetradecanoyl-[acyl-carrier protein] + UDP-N-acetyl-D-glucosamine -> Acyl carrier protein + UDP-3-O-(3-hydroxytetradecanoyl)-N-acetylglucosamine  (cytosol)
   Genes: BMR1_03g00127-t32_1-p1

4. Glucosyltransferase I LPS R1 core synthesis
   R1 glucosyl inner core oligosaccharide lipid A with laurate + UDPglucose -> R1 glucosyl glucosyl inner core oligosaccharide lipid A with laurate + H+ + UDP  (cytosol)
   Genes: BMR1_01G00170-t32_1-p1

5. Glucosyltransferase I LPS R1 core synthesis
   R1 glucosyl inner core oligosaccharide lipid A + UDPglucose -> R1 glucosyl glucosyl inner core oligosaccharide lipid A + H+ + UDP  (cytosol)
   Genes: BMR1_01G00170-t32_1-p1